L_lactis_310 (DriesClose/Validation-PaRMMoSaHN): 2'-deoxy-alpha-D-ribose 1-phosphate degradation
Organism: an organism or community that the file does not name
6 reactions and 3 genes.

- Ribose 1-phosphate <=> ribose-5-phosphate in the cytosol. D-Ribose 1,5-phosphomutase (EC 5.4.2.7, 2.7.5.6), encoded by MAHDIM_05740.
- NAD + CoA + Butanal <=> H+ + NADH + Butyryl-CoA in the cytosol. butanal:NAD+ oxidoreductase (CoA-acylating) (EC 1.2.1.10), encoded by MAHDIM_12250.
- deoxyribose-1-phosphate <=> deoxyribose-5-phosphate in the cytosol. 2-Deoxy-D-ribose 1-phosphate 1,5-phosphomutase (EC 5.4.2.7, 2.7.5.6), encoded by MAHDIM_05740.
- deoxyribose-5-phosphate <=> Acetaldehyde + Glyceraldehyde3-phosphate in the cytosol. 2-deoxy-D-ribose-5-phosphate acetaldehyde-lyase (D-glyceraldehyde-3-phosphate-forming) (EC 4.1.2.4), encoded by MAHDIM_07840.
- NAD + CoA + Acetaldehyde <=> H+ + NADH + Acetyl-CoA in the cytosol. acetaldehyde:NAD+ oxidoreductase (CoA-acetylating) (EC 1.2.1.10), encoded by MAHDIM_12250.
- Ribose 1-phosphate <=> alpha-D-Ribose 5-phosphate in the cytosol. D-Ribose 1,5-phosphomutase (EC 5.4.2.7, 2.7.5.6), encoded by MAHDIM_05740.

Genes: MAHDIM_12250, MAHDIM_05740, MAHDIM_07840